One subsystem of pairedModel_Abiotrophia_defectiva_ATCC_49176_Acidaminococcus_fermentans_DSM_20731 (dwelkie/iJB785-Matlab-2016-PNAS), a genome-scale metabolic model of Abiotrophia defectiva ATCC 49176: 6 reactions and 7 genes.

1. glucose-1-phosphate thymidylyltransferase
   Abiotrophia_defectiva_ATCC_49176_h + Abiotrophia_defectiva_ATCC_49176_g1p + Abiotrophia_defectiva_ATCC_49176_dttp => Abiotrophia_defectiva_ATCC_49176_ppi + Abiotrophia_defectiva_ATCC_49176_dtdpglu  (cytosol)
   Genes: 592010.4.peg.268

2. dTDPglucose 4,6-dehydratase
   Abiotrophia_defectiva_ATCC_49176_dtdpglu => Abiotrophia_defectiva_ATCC_49176_h2o + Abiotrophia_defectiva_ATCC_49176_dtdp4d6dg  (cytosol)
   Genes: 592010.4.peg.780

3. dTDP-4-dehydrorhamnose 3,5-epimerase
   Abiotrophia_defectiva_ATCC_49176_dtdp4d6dg => Abiotrophia_defectiva_ATCC_49176_dtdp4d6dm  (cytosol)
   Genes: 592010.4.peg.779

4. glucose-1-phosphate thymidylyltransferase
   Acidaminococcus_fermentans_DSM_20731_h + Acidaminococcus_fermentans_DSM_20731_g1p + Acidaminococcus_fermentans_DSM_20731_dttp => Acidaminococcus_fermentans_DSM_20731_ppi + Acidaminococcus_fermentans_DSM_20731_dtdpglu  (cytosol)
   Genes: g.2555.peg.1662

5. dTDPglucose 4,6-dehydratase
   Acidaminococcus_fermentans_DSM_20731_dtdpglu => Acidaminococcus_fermentans_DSM_20731_h2o + Acidaminococcus_fermentans_DSM_20731_dtdp4d6dg  (cytosol)
   Genes: g.2555.peg.1777 or g.2555.peg.1455

6. dTDP-4-dehydrorhamnose 3,5-epimerase
   Acidaminococcus_fermentans_DSM_20731_dtdp4d6dg => Acidaminococcus_fermentans_DSM_20731_dtdp4d6dm  (cytosol)
   Genes: g.2555.peg.1073

Genes: 592010.4.peg.268, 592010.4.peg.779, 592010.4.peg.780, g.2555.peg.1662, g.2555.peg.1073, g.2555.peg.1777, g.2555.peg.1455

Subsystem: Nucleotide sugar metabolism